Mannheimia_succiniciproducens_MBEL55E_SEED_model (yw595/SEED): Menaquinone and Phylloquinone Biosynthesis
Organism: [Mannheimia] succiniciproducens MBEL55E
7 reactions and 7 genes.

1. Chorismate hydroxymutase (rxn01258), EC 5.4.4.2
   Chorismate <=> Isochorismate  (cytosol)
   Genes: peg.1686

2. 2-succinyl-5-enolpyruvyl-6-hydroxy-3-cyclohexene-1-carboxylate (rxn11702), EC 2.2.1.9
   2-Oxoglutarate + H+ + Isochorismate => CO2 + 2-Succinyl-5-enolpyruvyl-6-hydroxy-3-cyclohexene-1-carboxylate  (cytosol)
   Genes: peg.1685

3. 2-succinyl-6-hydroxy-2,4-cyclohexadiene-1-carboxylate synthase (rxn11703), EC 4.2.99.20
   2-Succinyl-5-enolpyruvyl-6-hydroxy-3-cyclohexene-1-carboxylate => Pyruvate + SHCHC  (cytosol)
   Genes: peg.1684

4. O-succinylbenzoate-CoA synthase (rxn02832), EC 4.2.1.-
   SHCHC => H2O + Succinylbenzoate  (cytosol)
   Genes: peg.1682

5. O-Succinylbenzoate:CoA ligase (AMP-forming) (rxn02831), EC 6.2.1.26
   ATP + CoA + H+ + Succinylbenzoate => PPi + AMP + Succinylbenzoyl-CoA  (cytosol)
   Genes: peg.811

6. rxn05024, EC 4.1.3.36
   H+ + Succinylbenzoyl-CoA => H2O + 1,4-Dihydroxy-2-naphthoyl-CoA  (cytosol)
   Genes: peg.1683

7. rxn04673, EC 2.5.1.-
   1-4-Dihydroxy-2-naphthoate + Phytyl diphosphate => CO2 + PPi + H+ + Demethylphylloquinone  (cytosol)
   Genes: peg.1728